Organism: Bos taurus
Category: Metabolite Pathway / Metabolic
Propagated by homology from SMP0020733

## Summary
A triglyceride (TG, triacylglycerol, TAG, or triacylglyceride) is an ester derived from glycerol and three fatty acids. Triglycerides are the main constituents of body fat in humans and other animals, as well as vegetable fat. They are also present in the blood to enable the bidirectional transference of adipose fat and blood glucose from the liver, and are a major component of human skin oils. (Wikipedia) De novo biosynthesis of triglycerides is also known as the phosphatidic acid pathway, and it is mainly associated with the liver and adipose tissue. All membrane-localized enzymes are coloured dark green in the image. First, dihydroxyacetone phosphate (or glycerone phosphate) from glycolysis is used by the cytosolic enzyme glycerol-3-phosphate dehydrogenase [NAD(+)] to synthesize sn-glycerol 3-phosphate. Second, the mitochondrial outer membrane enzyme glycerol-3-phosphate acyltransferase esterifies an acyl-group to the sn-1 position of sn-glycerol 3-phosphate to form 1-acyl-sn-glycerol 3-phosphate (lysophosphatidic acid or LPA). The next three steps are localized to the endoplasmic reticulum membrane. The enzyme 1-acyl-sn-glycerol-3-phosphate acyltransferase converts LPA into phosphatidic acid (1,2-diacyl-sn-glycerol 3-phosphate) by esterifying an acyl-group to the sn-2 position of the glycerol backbone. Next, magnesium-dependent phosphatidate phosphatase catalyzes the conversion of phosphatidic acid into diacylglycerol. Last, the enzyme diacylglycerol O-acyltransferase synthesizes triacylglycerol from diacylglycerol and a fatty acyl-CoA.

## Reactions among these elements
1. Dihydroxyacetone phosphate + NADH => Glycerol 3-phosphate + NAD; enzyme: Glycerol-3-phosphate dehydrogenase [NAD(+)], cytoplasmic (GPD1)
2. Myristoleoyl-CoA + Glycerol 3-phosphate => Coenzyme A + LysoPA(14:1(9Z)/0:0); enzyme: Glycerol-3-phosphate acyltransferase (GNPAT)
3. LysoPA(14:1(9Z)/0:0) + Eicosanoyl-CoA => Coenzyme A + PA(14:1(9Z)/20:0); enzyme: 1-Acyl-sn-glycerol-3-phosphate acyltransferase (AGPAT1)
4. PA(14:1(9Z)/20:0) + Water => DG(14:1(9Z)/20:0/0:0) + Phosphate; enzyme: Phosphatidate phosphatase
5. DG(14:1(9Z)/20:0/0:0) + α-Linolenoyl-CoA => TG(14:1(9Z)/20:0/18:3(9Z,12Z,15Z)) + Coenzyme A; enzyme: Diacylglycerol O-acyltransferase

## Proteins
Glycerol-3-phosphate dehydrogenase [NAD(+)], cytoplasmic (GPD1, Q5EA88)

## Metabolites
Coenzyme A; DG(14:1(9Z)/20:0/0:0); Dihydroxyacetone phosphate; Eicosanoyl-CoA; Glycerol 3-phosphate; Hydrogen Ion; LysoPA(14:1(9Z)/0:0); Myristoleoyl-CoA; NAD; NADH; PA(14:1(9Z)/20:0); Phosphate; TG(14:1(9Z)/20:0/18:3(9Z,12Z,15Z)); Water; α-Linolenoyl-CoA

## References
PMID 16305752, PMID 16276094, PMID 11860120, PMID 19393038, PMID 11827942, PMID 12077321

Pathway: De Novo Triacylglycerol Biosynthesis TG(14:1(9Z)/20:0/18:3(9Z,12Z,15Z)) (SMP0154194, PW155863)